One subsystem of 2702.191 (emmamglass/PATHGENN), a genome-scale metabolic model of Gardnerella vaginalis: 5 reactions and 6 genes.
The model file names no subsystems; reactions are grouped by the subsystem or pathway that their identifiers have in BiGG, VMH, KEGG or MetaCyc, so a group may be only a fragment of its pathway.
Identifiers like gvh:HMPREF9231_0976 are KEGG genes, often of other species, which seem to stand in for this genome's matching genes.

1. ATP:propanoate phosphotransferase, EC 2.7.2.1, 2.7.2.15
   Propionate + ATP ⇌ Propionyl phosphate + ADP  (cytosol)
   Genes: gvh:HMPREF9231_0976

2. PTAALT-RXN, EC 2.3.1.-, 2.3.1.222, 2.3.1.8
   Phosphate + Propionyl-CoA ⇌ CoA + Propionyl phosphate  (cytosol)
   Genes: gvh:HMPREF9231_0975

3. 2-Hydroxybutyrate:NAD+ oxidoreductase, EC 1.1.1.27
   2-Hydroxybutyrate + NAD ⇌ 2-Oxobutyrate + NADH + H+  (cytosol)
   Genes: gvg:HMPREF0421_20527 or gvh:HMPREF9231_0845

4. 2-Oxobutanoate formate lyase, EC 2.3.1.-, 2.3.1.54
   CoA + 2-Oxobutyrate ⇌ Formate + Propionyl-CoA  (cytosol)
   Genes: gvg:HMPREF0421_20633

5. Propane-1,2-diol:NAD+ oxidoreductase, EC 1.1.1.77
   1,2-Propanediol + NAD ⇌ L-Lactaldehyde + NADH + H+  (cytosol)
   Genes: gvh:HMPREF9231_0868

Subsystem: Propanoate metabolism